One subsystem of Path2Models BMID000000141543, a genome-scale metabolic model of Pelodictyon luteolum (strain DSM 273): 4 reactions and 8 genes.
The model assigns no subsystems; reactions are grouped by the KEGG pathway of their KEGG reaction, so a group may be only a fragment of its pathway. Arrows are two-way because the pipeline did not curate directions.

1. acyl-CoA:1-acyl-sn-glycerol-3-phosphate 2-O-acyltransferase, EC 2.3.1.51
   a 1,2-diacylglycerol-3-phosphate + CoA <-> 1-acyl-sn-glycerol 3-phosphate + acyl-CoA  (intracellular)
   Genes: Plut_1250 or Plut_1988 or MetaCyc_GHDM_1991_MONOMER
   KEGG R02241

2. acyl-CoA:sn-glycerol-3-phosphate 1-O-acyltransferase, EC 2.3.1.15
   CoA + 1-acyl-sn-glycerol 3-phosphate <-> acyl-CoA + sn-glycerol 3-phosphate(2-)  (intracellular)
   Genes: Plut_0134 or Plut_2058 or MetaCyc_GHDM_144_MONOMER
   KEGG R00851

3. ATP:glycerol 3-phosphotransferase, EC 2.7.1.30
   H(+) + sn-glycerol 3-phosphate(2-) + ADP <-> ATP + alditol  (intracellular)
   Genes: Plut_1940 or MetaCyc_GHDM_1937_MONOMER
   KEGG R00847

4. sn-glycerol-3-phosphate phosphohydrolase, EC 3.1.3.21
   H2O + sn-glycerol 3-phosphate(2-) <-> alditol + phosphate  (intracellular)
   Genes: Plut_1940
   KEGG R00841

Subsystem: Glycerolipid metabolism